Armatimonadota (hariszaf/metabolic_toy_model): Alanine, aspartate and glutamate metabolism
Organism: an organism or community that the file does not name
14 reactions and 16 genes.
The model file names no subsystems; reactions are grouped by the subsystem or pathway that their identifiers have in BiGG, VMH, KEGG or MetaCyc, so a group may be only a fragment of its pathway.

1. L-Aspartic acid:oxygen oxidoreductase (deaminating) (rxn00262_c0), EC 1.4.3.16, 1.4.3.2
   H2O + O2 + L-Aspartate → NH3 + H2O2 + Oxaloacetate  (cytosol)
   Genes: ENSB:uPzOGU8iPMvq_Os

2. L-Aspartate:2-oxoglutarate aminotransferase (rxn00260_c0), EC 2.6.1.1
   2-Oxoglutarate + L-Aspartate ⇌ L-Glutamate + Oxaloacetate  (cytosol)
   Genes: ENSB:9NIwAgz5iAAR_xO

3. L-glutamine:D-fructose-6-phosphate isomerase (deaminating) (rxn00555_c0), EC 2.6.1.16
   L-Glutamine + D-fructose-6-phosphate ⇌ L-Glutamate + D-Glucosamine phosphate  (cytosol)
   Genes: ENSB:8SI4w0K4a98B3dw

4. L-Glutamate:NAD+ oxidoreductase (deaminating) (rxn00182_c0), EC 1.4.1.2, 1.4.1.3, 1.4.1.4
   H2O + NAD + L-Glutamate ⇌ NADH + NH3 + 2-Oxoglutarate + H+  (cytosol)
   Genes: ENSB:o19MkaO4jcvE1Zm

5. L-Glutamate:NADP+ oxidoreductase (deaminating) (rxn00184_c0), EC 1.4.1.3, 1.4.1.4
   H2O + NADP + L-Glutamate ⇌ NADPH + NH3 + 2-Oxoglutarate + H+  (cytosol)
   Genes: ENSB:o19MkaO4jcvE1Zm or ENSB:xj-n8idtU1045B0

6. L-Glutamate:NADP+ oxidoreductase (transaminating) (rxn00085_c0), EC 1.4.1.13
   NADP + 2 L-Glutamate ⇌ NADPH + 2-Oxoglutarate + L-Glutamine + H+  (cytosol)
   Genes: ENSB:xj-n8idtU1045B0

7. L-aspartate:L-glutamine amido-ligase (AMP-forming) (rxn00416_c0), EC 6.3.5.4
   H2O + ATP + L-Aspartate + L-Glutamine → PPi + AMP + L-Glutamate + 2 H+ + L-Asparagine  (cytosol)
   Genes: ENSB:4TmxvT1Ec1MpRbR

8. L-Glutamate:ammonia ligase (ADP-forming) (rxn00187_c0), EC 6.3.1.2
   ATP + NH3 + L-Glutamate → ADP + Phosphate + L-Glutamine + H+  (cytosol)
   Genes: ENSB:6VFuzZqOYwNb4fR

9. L-Glutamine amidohydrolase (rxn00189_c0), EC 3.5.1.2, 3.5.1.38, 6.3.5.4
   H2O + L-Glutamine → NH3 + L-Glutamate  (cytosol)
   Genes: ENSB:eQLYu7a2a6B00EW or ENSB:w_4J2sLvmGsCQ_t or ENSB:wGVhlnW0wOHOis5 or ENSB:6q-JjO68QoR8B7k

10. (S)-1-pyrroline-5-carboxylate:NADP+ oxidoreductase (rxn00504_c0), EC 1.5.1.12
   2 H2O + NADP + 1-Pyrroline-5-carboxylate ⇌ NADPH + L-Glutamate + H+  (cytosol)
   Genes: ENSB:qRK1iVOfW33xwpG

11. Carbon-dioxide:ammonia ligase (ADP-forming,carbamate-phosphorylating) (rxn00113_c0), EC 6.3.4.16, 6.3.4.16-
   H2O + 2 ATP + CO2 + NH3 → 2 ADP + Phosphate + 3 H+ + Carbamoylphosphate  (cytosol)
   Genes: ENSB:OTVuklS8ku7n5il

12. L-Alanine:NAD+ oxidoreductase (deaminating) (rxn00278_c0), EC 1.4.1.1
   H2O + NAD + L-Alanine ⇌ NADH + NH3 + Pyruvate + H+  (cytosol)
   Genes: ENSB:FonXKZv1xy4Bdtu

13. L-Citrulline:L-aspartate ligase (AMP-forming) (rxn01434_c0), EC 6.3.4.5
   ATP + L-Aspartate + Citrulline → PPi + AMP + 2 H+ + L-Argininosuccinate  (cytosol)
   Genes: ENSB:frx0U4zF_0IRTQO

14. 2-(Nomega-L-arginino)succinate arginine-lyase (fumarate-forming) (rxn00802_c0), EC 4.3.2.1
   L-Argininosuccinate ⇌ L-Arginine + Fumarate  (cytosol)
   Genes: ENSB:xhPqjpttqDdqijH